poly(glycerol phosphate) wall teichoic acid biosynthesis in an organism or community that the file does not name
Subsystem of filtered-Reactions.tbl (DriesClose/Validation-PaRMMoSaHN), a genome-scale metabolic model of an organism or community that the file does not name. It holds 4 reactions and 2 genes.

1. UDP-N-acetyl-D-glucosamine 2-epimerase, EC 5.1.3.14
   H2O + UDP-N-acetylglucosamine -> UDP + N-Acetyl-D-mannosamine  (cytosol)
   Genes: MAHDIM_07225

2. UDP-N-acetyl-D-glucosamine 2-epimerase, EC 5.1.3.14
   UDP-N-acetylglucosamine <-> UDP-N-acetyl-D-mannosamine  (cytosol)
   Genes: MAHDIM_07225

3. N-acetyl-D-mannosamine N-acetylmannosaminohydrolase, EC 5.1.3.14
   H2O + UDP-N-acetyl-D-mannosamine -> UDP + N-Acetyl-D-mannosamine  (cytosol)
   Genes: MAHDIM_07225

4. UDP-N-acetyl-D-glucosamine:undecaprenyl-phosphate N-acetyl-D-glucosamine phosphotransferase, EC 2.7.8.33
   UDP-N-acetylglucosamine + Undecaprenylphosphate <-> UMP + Undecaprenyl diphospho N-acetyl-glucosamine  (cytosol)
   Genes: MAHDIM_10180

Genes: MAHDIM_07225, MAHDIM_10180